isoprene biosynthesis II (engineered) in an organism or community that the file does not name
Subsystem of R_bromii_L263 (cumbof/muODE), a genome-scale metabolic model of an organism or community that the file does not name. It holds 23 reactions and 2 genes.

1. Succinyl-CoA:acetyl-CoA C-acyltransferase (rxn00598_c0), EC 2.3.1.16, 2.3.1.9
   CoA + 3-Oxoadipyl-CoA → Acetyl-CoA + Succinyl-CoA  (cytosol)
   Genes: NZ_DS480316_1_36

2. Acetyl-CoA:acetyl-CoA C-acetyltransferase (rxn00178_c0), EC 2.3.1.16, 2.3.1.9
   2 Acetyl-CoA ⇌ CoA + Acetoacetyl-CoA  (cytosol)
   Genes: NZ_DS480316_1_36

3. acetyl-CoA:propanoyl-CoA 2-C-acetyltransferase (rxn00676_c0), EC 2.3.1.16, 2.3.1.9
   Acetyl-CoA + Propionyl-CoA ⇌ CoA + 2-Methylacetoacetyl-CoA  (cytosol)
   Genes: NZ_DS480316_1_36

4. butanoyl-CoA:acetyl-CoA C-butanoyltransferase (rxn00874_c0), EC 2.3.1.16, 2.3.1.9
   Acetyl-CoA + Butyryl-CoA ⇌ CoA + 3-Oxohexanoyl-CoA  (cytosol)
   Genes: NZ_DS480316_1_36

5. Octanoyl-CoA:acetyl-CoA C-acyltransferase (rxn02680_c0), EC 2.3.1.16, 2.3.1.9
   Acetyl-CoA + Octanoyl-CoA ⇌ CoA + 3-Oxodecanoyl-CoA  (cytosol)
   Genes: NZ_DS480316_1_36

6. myristoyl-CoA:acetylCoA C-myristoyltransferase (rxn02804_c0), EC 2.3.1.16, 2.3.1.9
   Acetyl-CoA + Myristoyl-CoA ⇌ CoA + 3-Oxopalmitoyl-CoA  (cytosol)
   Genes: NZ_DS480316_1_36

7. Decanoyl-CoA:acetyl-CoA C-acyltransferase (rxn03243_c0), EC 2.3.1.16, 2.3.1.9
   Acetyl-CoA + Decanoyl-CoA ⇌ CoA + 3-Oxododecanoyl-CoA  (cytosol)
   Genes: NZ_DS480316_1_36

8. Hexanoyl-CoA:acetyl-CoA C-acyltransferase (rxn03248_c0), EC 2.3.1.16, 2.3.1.9
   Acetyl-CoA + Hexanoyl-CoA ⇌ CoA + 3-Oxooctanoyl-CoA  (cytosol)
   Genes: NZ_DS480316_1_36

9. rxn03796 (rxn03796_c0), EC 2.3.1.16, 2.3.1.9
   CoA + Benzoyl acetyl-CoA ⇌ H+ + Acetyl-CoA + Benzoyl-CoA  (cytosol)
   Genes: NZ_DS480316_1_36

10. Acyl-CoA:acetyl-CoA C-acyltransferase (rxn05831_c0), EC 2.3.1.16, 2.3.1.9
   Acetyl-CoA + Acyl-CoA ⇌ CoA + 3-Oxoacyl-CoA  (cytosol)
   Genes: NZ_DS480316_1_36

11. Lauroyl-CoA:acetyl-CoA C-acyltransferase (rxn06510_c0), EC 2.3.1.16, 2.3.1.9
   Acetyl-CoA + Lauroyl-CoA ⇌ CoA + 3-Oxotetradecanoyl-CoA  (cytosol)
   Genes: NZ_DS480316_1_36

12. rxn07681 (rxn07681_c0), EC 2.3.1.16, 2.3.1.9
   Acetyl-CoA + OPC6-CoA ⇌ CoA + 3-Oxo-OPC8-CoA  (cytosol)
   Genes: NZ_DS480316_1_36

13. rxn07685 (rxn07685_c0), EC 2.3.1.16, 2.3.1.9
   Acetyl-CoA + OPC4-CoA ⇌ CoA + 3-Oxo-OPC6-CoA  (cytosol)
   Genes: NZ_DS480316_1_36

14. rxn07689 (rxn07689_c0), EC 2.3.1.16, 2.3.1.9
   Acetyl-CoA + (+)-7-Isojasmonic acid CoA ⇌ CoA + 3-Oxo-OPC4-CoA  (cytosol)
   Genes: NZ_DS480316_1_36

15. rxn07727 (rxn07727_c0), EC 2.3.1.16, 2.3.1.9
   Acetyl-CoA + (4Z,7Z,10Z,13Z,16Z,19Z)-Docosahexaenoyl-CoA ⇌ CoA + (6Z,9Z,12Z,15Z,18Z,21Z)-3-Oxotetracosahexa-6,9,12,15,18,21-enoyl-CoA  (cytosol)
   Genes: NZ_DS480316_1_36

16. rxn07743 (rxn07743_c0), EC 2.3.1.16, 2.3.1.9
   Acetyl-CoA + (4Z,7Z,10Z,13Z,16Z)-Docosapentaenoyl-CoA ⇌ CoA + (6Z,9Z,12Z,15Z,18Z)-3-Oxotetracosapenta-6,9,12,15,18-enoyl-CoA  (cytosol)
   Genes: NZ_DS480316_1_36

17. 7-methyl-3-oxo-6-octenoyl-CoA:acetyl-CoA C-acyltransferase (rxn07880_c0), EC 2.3.1.16, 2.3.1.9
   CoA + 7-Methyl-3-oxo-6-octenoyl-CoA ⇌ Acetyl-CoA + 5-Methylhex-4-enoyl-CoA  (cytosol)
   Genes: NZ_DS480316_1_36

18. 3-methylcrotonyl-CoA:acetyl-CoA C-acyltransferase (rxn07884_c0), EC 2.3.1.16, 2.3.1.9
   CoA + 5-Methyl-3-oxo-4-hexenoyl-CoA ⇌ H+ + Acetyl-CoA + Dimethylacryloyl-CoA  (cytosol)
   Genes: NZ_DS480316_1_36

19. Isopentenyl-diphosphate delta3-delta2-isomerase (rxn00830_c0), EC 5.3.3.2
   Isopentenyldiphosphate ⇌ DMAPP  (cytosol)

20. ATP:(R)-mevalonate 5-phosphotransferase (rxn01607_c0), EC 2.7.1.36
   ATP + Mevalonic acid → H+ + ADP + 5-phosphomevalonate  (cytosol)
   Genes: NZ_DS480318_1_147

21. acetyl-CoA C-acyltransferase, putative / 3-ketoacyl-CoA thiolase, putative (rxn03288_c0), EC 2.3.1.16, 2.3.1.9
   CoA + 3alpha,7alpha-Dihydroxy-5beta-24-oxocholestanoyl-CoA → Propionyl-CoA + Chenodeoxyglycocholoyl-CoA  (cytosol)
   Genes: NZ_DS480316_1_36

22. 3-ketoacyl-CoA thiolase (rxn08767_c0), EC 2.3.1.16, 2.3.1.9
   CoA + 3-Oxostearoyl-CoA → H+ + Acetyl-CoA + Palmitoyl-CoA  (cytosol)
   Genes: NZ_DS480316_1_36

23. Isopentenyl phosphate isomerase (rxn13773_c0), EC 5.3.3.2
   Isopentenyl phosphate ⇌ DMAP  (cytosol)